P3_E8 (Mvgnu/glyclact): Energy Metabolism
Organism: an organism or community that the file does not name
3 reactions and 1 gene.
The model file names no subsystems; reactions are grouped by the subsystem or pathway that their identifiers have in BiGG, VMH, KEGG or MetaCyc, so a group may be only a fragment of its pathway.

1. Cytochrome-c oxidase (2 protons translocated) periplasm (CYOO2pp), EC 1.9.3.1
   2 Ferrocytochrome C [cytosol] + 4 H+ [cytosol] + 0.5 O2 [cytosol] -> 2 Ferricytochrome c [cytosol] + H2O [cytosol] + 2 H+ [periplasm]

2. Cytochrome b Cytochrome c electron transfer (CYTBCYTC)
   Ferricytochrome c + Ferrocytochrome c C42H53FeN8O6S2 <-> Ferricytochrome b + Ferrocytochrome C  (cytosol)

3. Cytochrome b Menaquinone oxidoreductase (CYTBMQOR2pp)
   2 Ferricytochrome b [cytosol] + Menaquinol 8 [cytosol] -> 2 Ferrocytochrome c C42H53FeN8O6S2 [cytosol] + 2 H+ [periplasm] + Menaquinone 8 [cytosol]
   Genes: PINHENFL_05009